ABC transporters - Chlamydia trachomatis A/7249
KEGG pathway ctrz02010
Organism: Chlamydia trachomatis A/7249 (Prokaryotes > Bacteria > Chlamydiota > Chlamydia)
Derived from the reference map by orthology, which does not show that the pathway is active here.
Class: Environmental Information Processing > Membrane transport

The ATP-binding cassette (ABC) transporters form one of the largest known protein families, and are widespread in bacteria, archaea, and eukaryotes. They couple ATP hydrolysis to active transport of a wide variety of substrates such as ions, sugars, lipids, sterols, peptides, proteins, and drugs. The structure of a prokaryotic ABC transporter usually consists of three components; typically two integral membrane proteins each having six transmembrane segments, two peripheral proteins that bind and hydrolyze ATP, and a periplasmic (or lipoprotein) substrate-binding protein. Many of the genes for the three components form operons as in fact observed in many bacterial and archaeal genomes. On the other hand, in a typical eukaryotic ABC transporter, the membrane spanning protein and the ATP-binding protein are fused, forming a multi-domain protein with the membrane-spanning domain (MSD) and the nucleotide-binding domain (NBD).

Interactions and regulation (reference wiring, genes placed by orthology)
- Key: -> activation, -| inhibition, => induced expression, =| repressed expression, --- binding, -+- dissociation, ..> indirect effect, -/- lost interaction, ... state change.
- L-Arginine is linked to A7249_00407 [artJ] (relation type not given)
- Lipoprotein is linked to the complex of A7249_00157 [lolD] + A7249_00156 [lolC_E_F] (relation type not given)
- L-Arginine/L-Lysine/L-Histidine is linked to the complex of A7249_00132 [artQ] + A7249_00133 [artR] (relation type not given)
- Lipopolysaccharide is linked to the complex of A7249_00699 [lptB] + A7249_00902 [lptG] + A7249_00903 [lptF] (relation type not given)
- Oligopeptide is linked to the complex of A7249_00213 [oppF] + A7249_00214 [oppD] + A7249_00212 [oppC] + A7249_00211 [oppB] + A7249_00210 [oppA] (relation type not given)
- Zinc cation is linked to the complex of A7249_00444 [znuC] + A7249_00445 [znuB] + A7249_00443 [znuA] (relation type not given)
- Zinc cation/Manganese/Fe2+ is linked to the complex of A7249_00072 [troB] + A7249_00074 [troD] + A7249_00073 [troC] + A7249_00071 [troA] (relation type not given)
- Biotin is linked to A7249_00382 [bioY] (relation type not given)
- Biotin is linked to A7249_00382 [bioY] (relation type not given)

Genes
- A7249_00407: putative ABC transporter arginine-biding protein [K09996]
- A7249_00132: amino acid ABC transporter permease [K17077]
- A7249_00133: putative amino-acid ABC transporter ATP-binding protein YecC [K23060; EC 7.4.2.1]
- A7249_00210: oligopeptide ABC transporter substrate-binding protein OppA [K15580]
- A7249_00211: oligopeptide transporter permease [K15581]
- A7249_00212: oligopeptide ABC transporter permease OppC [K15582]
- A7249_00214: dipeptide transporter ATP-binding subunit [K15583]
- A7249_00213: oligopeptide transporter ATP-binding component [K10823]
- A7249_00443: high-affinity zinc transporter periplasmic component [K09815]
- A7249_00445: high-affinity zinc transporter membrane component [K09816]
- A7249_00444: hemin importer ATP-binding subunit [K09817; EC 7.2.2.20]
- A7249_00071: high-affinity zinc transporter periplasmic component [K11707]
- A7249_00073: high-affinity zinc transporter membrane component [K11708]
- A7249_00074: anchored repeat-type ABC transporter, permease subunit [K11709]
- A7249_00072: manganese/iron transporter ATP-binding protein [K11710; EC 7.2.2.5]
- A7249_00382: BioY family protein [K03523]
- A7249_00156: outer membrane-specific lipoprotein transporter subunit LolE [K09808]
- A7249_00157: lipoprotein transporter ATP-binding subunit [K09810; EC 7.6.2.-]
- A7249_00903: putative permeases [K07091]
- A7249_00902: putative permeases [K11720]
- A7249_00699: lipopolysaccharide ABC transporter ATP-binding protein [K06861; EC 7.5.2.5]
